AGORA 1.03 Enterococcus durans ATCC 6056: Glutathione metabolism
Organism: Enterococcus durans ATCC 6056
5 reactions and 7 genes.

- L-cysteinylglycine + H2O -> L-cysteine + Glycine in the cytosol. Alanyl Aminopeptidase (Cys-Gly) (EC 3.4.11.1, 3.4.11.2, 3.4.11.23), encoded by g.29871.CDS.72 or g.29871.CDS.24 or g.29871.CDS.1742 or (g.29871.CDS.1568 or g.29871.CDS.1742).
- ATP + L-cysteine + L-glutamate(1-) -> ADP + gamma-L-Glutamyl-L-cysteine + H+ + phosphate in the cytosol. Gamma-Glutamylcysteine Synthetase (EC 6.3.2.2), encoded by g.29871.CDS.738.
- ATP + gamma-L-Glutamyl-L-cysteine + Glycine -> ADP + Reduced glutathione + H+ + phosphate in the cytosol. Glutathione Synthetase (EC 6.3.2.3), encoded by g.29871.CDS.738.
- 2 Reduced glutathione + Hydrogen peroxide -> Oxidized glutathione + 2 H2O in the cytosol. Glutathione Peroxidase, encoded by g.29871.CDS.1071 or g.29871.CDS.1071.
- 2 Reduced glutathione + NADP+ <-> Oxidized glutathione + H+ + NADPH in the cytosol. glutathione disulfide reductase, encoded by g.29871.CDS.2900.

Genes: g.29871.CDS.72, g.29871.CDS.24, g.29871.CDS.1742, g.29871.CDS.1568, g.29871.CDS.738, g.29871.CDS.1071, g.29871.CDS.2900